Cardiolipin Biosynthesis CL(18:1(9Z)/20:4(5Z,8Z,11Z,14Z)/20:3(11Z,14Z,17Z)/16:0) (SMP0215651)

Organism: Homo sapiens
Category: Metabolic

Reactions among these elements
1. Dihydroxyacetone phosphate + NADH => Glycerol 3-phosphate + NAD; catalyst: Glycerol-3-phosphate dehydrogenase [NAD(+)], cytoplasmic (GPD1)
2. Oleoyl-CoA + Glycerol 3-phosphate => Coenzyme A + LysoPA(18:1(9Z)/0:0); catalyst: Glycerol-3-phosphate acyltransferase (GPAM), glycerol-3-phosphate acyltransferase
3. LysoPA(18:1(9Z)/0:0) + Arachidonyl-CoA => PA(18:1(9Z)/20:4(5Z,8Z,11Z,14Z)) + Coenzyme A; catalyst: 1-Acyl-sn-glycerol-3-phosphate acyltransferase epsilon (AGPAT5)
4. Cytidine triphosphate + PA(18:1(9Z)/20:4(5Z,8Z,11Z,14Z)) => Pyrophosphate + CDP-DG(18:1(9Z)/20:4(5Z,8Z,11Z,14Z)); catalyst: Phosphatidate cytidylyltransferase 2 (CDS2)
5. CDP-DG(18:1(9Z)/20:4(5Z,8Z,11Z,14Z)) + Glycerol 3-phosphate => PGP(18:1(9Z)/20:4(5Z,8Z,11Z,14Z)) + Cytidine monophosphate; catalyst: CDP-diacylglycerol--glycerol-3-phosphate 3-phosphatidyltransferase, mitochondrial (PGS1)

Proteins
Glycerol-3-phosphate dehydrogenase [NAD(+)], cytoplasmic (GPD1, P21695); 1-Acyl-sn-glycerol-3-phosphate acyltransferase epsilon (AGPAT5, Q9NUQ2); Phosphatidate cytidylyltransferase 2 (CDS2, O95674); CDP-diacylglycerol--glycerol-3-phosphate 3-phosphatidyltransferase, mitochondrial (PGS1, Q32NB8); Phosphatidylglycerophosphatase and protein-tyrosine phosphatase 1 (PTPMT1, Q8WUK0); Cardiolipin synthase (CRLS1, Q9UJA2); Glycerol-3-phosphate acyltransferase

Genes in the diagram
GPAM

Metabolites
Arachidonyl-CoA; CDP-DG(18:1(9Z)/20:4(5Z,8Z,11Z,14Z)); Coenzyme A; Cytidine monophosphate; Cytidine triphosphate; Dihydroxyacetone phosphate; Glycerol 3-phosphate; Hydrogen Ion; LysoPA(18:1(9Z)/0:0); NAD; NADH; Oleoyl-CoA; PA(18:1(9Z)/20:4(5Z,8Z,11Z,14Z)); PG(16:0/16:0); PGP(18:1(9Z)/20:4(5Z,8Z,11Z,14Z)); Phosphate; Pyrophosphate; Water

Description
Cardiolipin (CL) is an important component of the inner mitochondrial membrane where it constitutes about 20% of the total lipid composition. It is essential for the optimal function of numerous enzymes that are involved in mitochondrial energy metabolism (Wikipedia). Cardiolipin biosynthesis occurs mainly in the mitochondria, but there also exists an alternative synthesis route for CDP-diacylglycerol that takes place in the endoplasmic reticulum. This second route may supplement this pathway. All membrane-localized enzymes are coloured dark green in the image. First, dihydroxyacetone phosphate (or glycerone phosphate) from glycolysis is used by the cytosolic enzyme glycerol-3-phosphate dehydrogenase [NAD(+)] to synthesize sn-glycerol 3-phosphate. Second, the mitochondrial outer membrane enzyme glycerol-3-phosphate acyltransferase esterifies an acyl-group to the sn-1 position of sn-glycerol 3-phosphate to form 1-acyl-sn-glycerol 3-phosphate (lysophosphatidic acid or LPA). Third, the enzyme 1-acyl-sn-glycerol-3-phosphate acyltransferase converts LPA into phosphatidic acid (PA or 1,2-diacyl-sn-glycerol 3-phosphate) by esterifying an acyl-group to the sn-2 position of the glycerol backbone. PA is then transferred to the inner mitochondrial membrane to continue cardiolipin synthesis. Fourth, magnesium-dependent phosphatidate cytidylyltransferase catalyzes the conversion of PA into CDP-diacylglycerol. Fifth, CDP-diacylglycerol--glycerol-3-phosphate 3-phosphatidyltransferase synthesizes phosphatidylglycerophosphate (PGP). Sixth, phosphatidylglycerophosphatase and protein-tyrosine phosphatase dephosphorylates PGP to form phosphatidylglycerol (PG). Last, cardiolipin synthase catalyzes the synthesis of cardiolipin by transferring a phosphatidyl group from a second CDP-diacylglycerol to PG. It requires a divalent metal cation cofactor.

References
PMID 16678169, PMID 21173190, PMID 22409430, PMID 18238778, PMID 16460752, PMID 24549054, PMID 7772607, PMID 14702039, PMID 17974005